2702.107 (emmamglass/bacterialvaginosis_interactions): Vitamin B6 metabolism
Organism: Gardnerella vaginalis
4 reactions and 2 genes.
The model file names no subsystems; reactions are grouped by the subsystem or pathway that their identifiers have in BiGG, VMH, KEGG or MetaCyc, so a group may be only a fragment of its pathway.
Gene identifiers with a prefix, such as gvh:HMPREF9231_0704, appear to be sequence matches in KEGG and can belong to other species.

reaction | equation | compartment | EC | gene rule | PMID
O-Phospho-4-hydroxy-L-threonine phospho-lyase (adding water) | 4-(Phosphonooxy)-threonine + H2O -> 4-Hydroxy-L-threonine + Phosphate | cytosol | 4.2.3.1 | gvh:HMPREF9231_0704 | -
PYRIDOXINE-4-DEHYDROGENASE-RXN | Pyridoxol + NADP <-> Pyridoxal + NADPH + H+ | cytosol | 1.1.1.65 | gvg:HMPREF0421_20336 | -
ATP:pyridoxal 5'-phosphotransferase | ATP + Pyridoxal <-> ADP + Pyridoxal phosphate + H+ | cytosol | 2.7.1.35 | - | -
Pyridoxal 5-Phosphate Synthase | L-Glutamine + Glyceraldehyde3-phosphate + D-Ribulose5-phosphate -> Pyridoxal phosphate + 3 H2O + Phosphate + L-Glutamate + H+ | cytosol | - | - | -

Genes: gvh:HMPREF9231_0704, gvg:HMPREF0421_20336